Biosynthesis of unsaturated fatty acids in Salmonella paratyphi A (strain AKU_12601)
Subsystem of Path2Models BMID000000141324, a genome-scale metabolic model of Salmonella paratyphi A (strain AKU_12601). It holds 10 reactions and 14 genes.
The model assigns no subsystems; reactions are grouped by the KEGG pathway of their KEGG reaction, so a group may be only a fragment of its pathway. Arrows are two-way because the pipeline did not curate directions.

1. R07765, EC 1.3.1.93
   H(+) + NADH(2-) + (2E)-Octadecenoyl-[acp] <=> Octadecanoyl-[acyl-carrier protein] + NAD(+)  (intracellular)
   Genes: SSPA1095

2. R07764, EC 4.2.1.134
   H2O + (2E)-Octadecenoyl-[acp] <=> 3-Hydroxyoctadecanoyl-[acp]  (intracellular)
   Genes: SSPA0226

3. R07763, EC 1.1.1.100
   H(+) + 3-Oxostearoyl-[acp] + NADPH <=> 3-Hydroxyoctadecanoyl-[acp] + NADP(+)  (intracellular)
   Genes: SSPA1540

4. R07759, EC 1.1.1.-, 1.1.1.211, 1.1.1.330
   H(+) + 3-oxooctadecanoyl-CoA(4-) + NADPH <=> 3-hydroxyoctadecanoyl-CoA(4-) + NADP(+)  (intracellular)
   Genes: SSPA1540

5. R07762, EC 2.3.1.179, 2.3.1.199, 2.3.1.41
   CO(2) + 3-Oxostearoyl-[acp] + holo-[acyl-carrier protein] <=> carboxyacetyl-[acyl-carrier protein] + palmitoyl-[acyl-carrier protein]  (intracellular)
   Genes: SSPA1538 or SSPA0450

6. R07951, EC 4.2.1.-
   H2O + (2E,6Z,9Z,12Z,15Z,18Z)-Tetracosahexa-2,6,9,12,15,18-enoyl-CoA <=> (6Z,9Z,12Z,15Z,18Z)-3-Hydroxytetracosapenta-6,9,12,15,18-enoyl-CoA  (intracellular)
   Genes: SSPA0440 or SSPA3560

7. Palmitoyl-CoA hydrolase, EC 3.1.2.2, 3.1.2.22
   H2O + palmitoyl-CoA <=> H(+) + palmitate + CoA  (intracellular)
   Genes: SSPA1060 or SSPA2100 or SSPA2060 or SSPA0985 or MetaCyc_GH9O_671_MONOMER or MetaCyc_GH9O_1506_MONOMER or MetaCyc_GH9O_2778_MONOMER

8. Stearoyl-CoA hydrolase, EC 3.1.2.2, 3.1.2.20
   H2O + stearoyl-CoA(4-) <=> H(+) + CoA + stearate  (intracellular)
   Genes: SSPA2100 or SSPA2060

9. Oleoyl-CoA hydrolase, EC 3.1.2.-, 3.1.2.2, 3.1.2.20
   H2O + oleoyl-CoA(4-) <=> H(+) + CoA + oleate  (intracellular)
   Genes: SSPA2100 or SSPA2060

10. R07935, EC 4.2.1.-, 4.2.1.74
   H2O + (2E,6Z,9Z,12Z,15Z,18Z,21Z)-Tetracosahepta-2,6,9,12,15,18,21-enoyl- CoA <=> (6Z,9Z,12Z,15Z,18Z,21Z)-3-Hydroxytetracosahexa-6,9,12,15,18,21- enoyl-CoA  (intracellular)
   Genes: SSPA0440 or SSPA3560